One subsystem of 469378.5 (emmamglass/ProbioticsAndWomensHealth), a genome-scale metabolic model of Cryptobacterium curtum DSM 15641: 16 reactions and 12 genes.
The model file names no subsystems; reactions are grouped by the subsystem or pathway that their identifiers have in BiGG, VMH, KEGG or MetaCyc, so a group may be only a fragment of its pathway.
The model names genes by KEGG entries, such as ccu:Ccur_06740. These are probably homologs, not this organism's own genes.

reaction | equation | compartment | EC | gene rule | PMID
N-Acetyl-D-glucosamine 6-phosphate 2-epimerase | N-Acetyl-D-glucosamine 6-phosphate <=> N-Acetylmannosamine 6-phosphate | cytosol | 5.1.3.9 | ccu:Ccur_06740 | -
UDP-N-acetylmuramate:NADP+ oxidoreductase | UDP-MurNAc + NADP <=> UDP-N-acetylglucosamine enolpyruvate + NADPH + H+ | cytosol | 1.1.1.158, 1.3.1.98 | ccu:Ccur_06150 | -
UDP-N-acetylmuramate:NADP+ oxidoreductase | UDP-MurNAc + NAD <=> NADH + H+ + UDP-N-acetylglucosamine enolpyruvate | cytosol | 1.1.1.158, 1.3.1.98 | ccu:Ccur_06150 | -
Udp-4-Deoxy-4-Formamido-L-Arabinose:Undecaprenyl-Phosphate 4-Deoxy-4-Formamido-L-Arabinosyltransferase | Undecaprenylphosphate + UDP-L-Ara4FN + H+ <=> Undecaprenyl phosphate alpha-L-Ara4FN + UDP | cytosol | 2.4.2.-, 2.7.8.30 | pls:VT03_09825 | -
CDPglucose 4,6-hydro-lyase | CDP-glucose => CDP-4-dehydro-6-deoxy-D-glucose + H2O | cytosol | 4.2.1.45 | ccu:Ccur_10410 | -
CDP-4-dehydro-3,6-dideoxy-D-glucose:NAD+ 3-oxydoreductase | CDP-4-dehydro-3,6-dideoxy-D-glucose + H2O + NAD <=> NADH + H+ + CDP-4-dehydro-6-deoxy-D-glucose | cytosol | 1.17.1.1 | ccu:Ccur_10420 | -
CDP-4-dehydro-3,6-dideoxy-D-glucose:NADP+ 3-oxydoreductase | H2O + NADP + CDP-4-dehydro-3,6-dideoxy-D-glucose <=> NADPH + H+ + CDP-4-dehydro-6-deoxy-D-glucose | cytosol | 1.17.1.1 | ccu:Ccur_10420 | -
rxn07474 | UDP-L-Ara4O + L-Glutamate <=> UDP-L-Ara4N + 2-Oxoglutarate | cytosol | 2.6.1.87, 2.6.1.92 | dpy:BA022_00765 | -
N-Acetyl-D-glucosamine-6-phosphate amidohydrolase | H2O + N-Acetyl-D-glucosamine 6-phosphate <=> Acetate + D-Glucosamine phosphate | cytosol | 3.5.1.25 | ccu:Ccur_06750 | -
Phosphoglucosamine Mutase | D-Glucosamine phosphate <=> D-Glucosamine1-phosphate | cytosol | 5.4.2.10 | ccu:Ccur_03830 | -
Glucosamine-1-Phosphate N-Acetyltransferase | Acetyl-CoA + D-Glucosamine1-phosphate => CoA + H+ + N-Acetyl-D-glucosamine1-phosphate | cytosol | 2.3.1.157 | ccu:Ccur_03960 | -
Udp-N-Acetylglucosamine Diphosphorylase | N-Acetyl-D-glucosamine1-phosphate + UTP <=> PPi + UDP-N-acetylglucosamine | cytosol | 2.7.7.23 | ccu:Ccur_03960 | -
Udp-N-Acetylglucosamine Hydro-Lyase (Inverting; Udp-2-Acetamido-2,6-Dideoxy-Beta-L-Arabino-Hexos-4-Ulose-Forming) | UDP-N-acetylglucosamine => UDP-2-acetamido-2,6-dideoxy-beta-L-arabino-4-hexulose + H2O | cytosol | 4.2.1.115 | halp:DOS48_05285 | -
Phosphoenolpyruvate:Udp-N-Acetyl-D-Glucosamine 1-Carboxyvinyl-Transferase | UDP-N-acetylglucosamine + Phosphoenolpyruvate => UDP-N-acetylglucosamine enolpyruvate + Phosphate | cytosol | 2.5.1.7 | ccu:Ccur_12250 | -
UDP-N-acetyl-D-glucosamine 2-epimerase | UDP-N-acetylglucosamine <=> UDP-N-acetyl-D-mannosamine | cytosol | 5.1.3.14 | - | -
D-Glucosamine-6-Phosphate Aminohydrolase (Ketol Isomerizing) | H2O + D-Glucosamine phosphate <=> NH3 + 6-O-phosphonato-beta-D-fructofuranose | cytosol | 3.5.99.6 | ccu:Ccur_06760 | -

Genes: ccu:Ccur_03830, ccu:Ccur_06740, ccu:Ccur_06150, ccu:Ccur_06760, pls:VT03_09825, ccu:Ccur_10410, halp:DOS48_05285, ccu:Ccur_03960, ccu:Ccur_12250, ccu:Ccur_10420, dpy:BA022_00765, ccu:Ccur_06750

Subsystem: Amino sugar and nucleotide sugar metabolism